Histidine metabolism - Aeromonas hydrophila pc104A
KEGG pathway ahp00340
Organism: Aeromonas hydrophila pc104A (Prokaryotes > Bacteria > other Gammaproteobacteria > Aeromonas)
Genes are placed on KEGG's reference pathway by orthology. The organism may not use every step.
Class: Metabolism > Amino acid metabolism

## Histidine biosynthesis, PRPP => histidine (module M00026, complete in this genome)
1. 5-Phospho-alpha-D-ribose 1-diphosphate <=> 1-(5-Phospho-D-ribosyl)-ATP. 1-(5-Phospho-D-ribosyl)-ATP + Diphosphate <=> ATP + 5-Phospho-alpha-D-ribose 1-diphosphate (R01071, EC 2.4.2.17). Catalysed by ATP phosphoribosyltransferase: hisG (V429_12435).
2. 1-(5-Phospho-D-ribosyl)-ATP => Phosphoribosyl-AMP. 1-(5-Phospho-D-ribosyl)-ATP + H2O <=> Phosphoribosyl-AMP + Diphosphate (R04035, EC 3.6.1.31). Catalysed by phosphoribosyl-AMP cyclohydrolase / phosphoribosyl-ATP pyrophosphohydrolase: V429_12485.
3. Phosphoribosyl-AMP => 5-(5-Phospho-D-ribosylaminoformimino)-1-(5-phosphoribosyl)-imidazole-4-carboxamide. Phosphoribosyl-AMP + H2O <=> 5-(5-Phospho-D-ribosylaminoformimino)-1-(5-phosphoribosyl)-imidazole-4-carboxamide (R04037, EC 3.5.4.19). Catalysed by phosphoribosyl-AMP cyclohydrolase / phosphoribosyl-ATP pyrophosphohydrolase: V429_12485.
4. 5-(5-Phospho-D-ribosylaminoformimino)-1-(5-phosphoribosyl)-imidazole-4-carboxamide <=> N-(5'-Phospho-D-1'-ribulosylformimino)-5-amino-1-(5''-phospho-D-ribosyl)-4-imidazolecarboxamide (R04640, EC 5.3.1.16). Catalysed by phosphoribosylformimino-5-aminoimidazole carboxamide ribotide isomerase: V429_12460.
5. N-(5'-Phospho-D-1'-ribulosylformimino)-5-amino-1-(5''-phospho-D-ribosyl)-4-imidazolecarboxamide => D-erythro-1-(Imidazol-4-yl)glycerol 3-phosphate. N-(5'-Phospho-D-1'-ribulosylformimino)-5-amino-1-(5''-phospho-D-ribosyl)-4-imidazolecarboxamide + L-Glutamine <=> D-erythro-1-(Imidazol-4-yl)glycerol 3-phosphate + 1-(5'-Phosphoribosyl)-5-amino-4-imidazolecarboxamide + L-Glutamate (R04558, EC 4.3.2.10). Catalysed by imidazole glycerol-phosphate synthase subunit HisF: V429_12480; imidazole glycerol-phosphate synthase subunit HisH: V429_12455.
6. D-erythro-1-(Imidazol-4-yl)glycerol 3-phosphate => 3-(Imidazol-4-yl)-2-oxopropyl phosphate. D-erythro-1-(Imidazol-4-yl)glycerol 3-phosphate <=> 3-(Imidazol-4-yl)-2-oxopropyl phosphate + H2O (R03457, EC 4.2.1.19). Catalysed by imidazoleglycerol-phosphate dehydratase / histidinol-phosphatase: V429_12450.
7. 3-(Imidazol-4-yl)-2-oxopropyl phosphate <=> L-Histidinol phosphate. L-Histidinol phosphate + 2-Oxoglutarate <=> 3-(Imidazol-4-yl)-2-oxopropyl phosphate + L-Glutamate (R03243, EC 2.6.1.9). Catalysed by histidinol-phosphate aminotransferase: V429_12445.
8. L-Histidinol phosphate => L-Histidinol. L-Histidinol phosphate + H2O <=> L-Histidinol + Orthophosphate (R03013, EC 3.1.3.15). Catalysed by imidazoleglycerol-phosphate dehydratase / histidinol-phosphatase: V429_12450; histidinol-phosphatase: V429_22015.
9. L-Histidinol => L-Histidinal. L-Histidinol + NAD+ <=> L-Histidinal + NADH + H+ (R03012, EC 1.1.1.23). Catalysed by histidinol dehydrogenase: hisD (V429_12440).
10. L-Histidinal => L-Histidine. L-Histidinal + H2O + NAD+ <=> L-Histidine + NADH + H+ (R01163, EC 1.1.1.23). Catalysed by histidinol dehydrogenase: hisD.

## Histidine degradation, histidine => N-formiminoglutamate => glutamate (module M00045, complete in this genome)
1. L-Histidine => Urocanate. L-Histidine <=> Urocanate + Ammonia (R01168, EC 4.3.1.3). Catalysed by histidine ammonia-lyase: V429_02010, V429_18795.
2. Urocanate => 4-Imidazolone-5-propanoate. 4-Imidazolone-5-propanoate <=> Urocanate + H2O (R02914, EC 4.2.1.49). Catalysed by urocanate hydratase: V429_02005.
3. 4-Imidazolone-5-propanoate => N-Formimino-L-glutamate. 4-Imidazolone-5-propanoate + H2O <=> N-Formimino-L-glutamate (R02288, EC 3.5.2.7). Catalysed by imidazolonepropionase: V429_01995.
4. N-Formimino-L-glutamate => N-Formyl-L-glutamate. Reaction R02286. No gene is listed for this step.
5. N-Formyl-L-glutamate => L-Glutamate. Reaction R00525. No gene is listed for this step.
Alternative to steps 4-5: N-Formimino-L-glutamate => L-Glutamate. N-Formimino-L-glutamate + H2O <=> L-Glutamate + Formamide (R02285, EC 3.5.3.8). Catalysed by formiminoglutamase: V429_02000.

## Further reactions
L-Glutamate + L-Cysteine => gamma-L-Glutamyl-L-cysteine. ATP + L-Glutamate + L-Cysteine <=> ADP + Orthophosphate + gamma-L-Glutamyl-L-cysteine (R00894, EC 6.3.2.2). Catalysed by glutamate---cysteine ligase: V429_03845.

## Modules complete in this genome
Histidine biosynthesis, PRPP => histidine (M00026)
Histidine degradation, histidine => N-formiminoglutamate => glutamate (M00045)
